One subsystem of Lahtvee2016 - Automatically generated model for S. cerevisiae - temp38_2 (BioModels MODEL1511100029), a genome-scale metabolic model of Saccharomyces cerevisiae: 9 reactions.

1. ADP-sulfurylase, EC 2.7.7.5
   ADP + sulfate => 5'-adenylyl sulfate + phosphate  (cytosol)

2. Adenylyl-sulfate kinase, EC 2.7.1.25
   5'-adenylyl sulfate + ATP => ADP + 3'-phospho-5'-adenylyl sulfate  (cytosol)

3. Phosphoadenosine phosphosulfate reductase, EC 1.8.4.8
   3'-phospho-5'-adenylyl sulfate + reduced thioredoxin => adenosine 3',5'-bisphosphate + sulfite + oxidized thioredoxin  (cytosol)

4. 3'(2'),5'-bisphosphate nucleotidase, EC 3.1.3.7
   adenosine 3',5'-bisphosphate + H2O => AMP + phosphate  (cytosol)

5. Sulfite reductase [NADPH] subunit beta, EC 1.8.1.2
   3 NADPH + sulfite <=> 3 NADP(+) + H2S + 3 H2O  (cytosol)

6. Putative cysteine synthase, EC 2.5.1.47
   O-acetyl-L-serine + H2S => acetate + L-cysteine  (cytosol)

7. Homoserine O-acetyltransferase, EC 2.3.1.31
   acetyl-CoA + L-homoserine <=> CoA + O-acetyl-L-homoserine  (cytosol)

8. Sulfate adenylyltransferase, EC 2.7.7.4
   ATP + sulfate => 5'-adenylyl sulfate + diphosphate  (cytosol)

9. Serine transacetylase, EC 2.3.1.30
   acetyl-CoA + L-serine => CoA + O-acetyl-L-serine  (cytosol)

Subsystem: Cysteine metabolism